One subsystem of EMBL GEMs Eubacterium dolichum DSM 3991, a genome-scale metabolic model of Eubacterium dolichum DSM 3991: 5 reactions and 4 genes.
The model file names no subsystems; reactions are grouped by the subsystem or pathway that their identifiers have in BiGG, VMH, KEGG or MetaCyc, so a group may be only a fragment of its pathway.

- ATP [cytosol] + H2O [cytosol] + Calcium [extracellular space] → ADP [cytosol] + Calcium [cytosol] + H+ [cytosol] + Phosphate [cytosol]. Calcium transport via ABC system (EC 3.6.3.8), encoded by EUBDOL_RS02490 [WP_040462957_1].
- 4 H+ [cytosol] + 0.5 O2 [cytosol] + Ubiquinol-8 [cytosol] → H2O [cytosol] + Ubiquinone-8 [cytosol] + 4 H+ [periplasm]. Cytochrome oxidase bo3 (ubiquinol-8: 4 protons) (periplasm), no gene assigned.
- L-Lactate + Ubiquinone-8 → Pyruvate + Ubiquinol-8 in the cytosol. L-Lactate dehydrogenase (ubiquinone) (EC 1.1.2.3), encoded by EUBDOL_RS00630 [WP_004797465_1].
- L-Lactate + Menaquinone 8 → Menaquinol 8 + Pyruvate in the cytosol. L-Lactate dehydrogenase (menaquinone) (EC 1.1.2.3), encoded by EUBDOL_RS00630 [WP_004797465_1].
- H+ + NADPH + Oxidized thioredoxin → NADP+ + Reduced thioredoxin in the cytosol. Thioredoxin reductase (NADPH) (EC 1.8.1.9), encoded by trxA [WP_004799805_1] or trxB [WP_004800894_1].

Subsystem: Oxidative Phosphorylation